glyoxylate cycle in Treponema bryantii NK4A124
Subsystem of Treponema_bryantii_NK4A124_[TrebryNK4A124_FD] (thh32/MiMiC2), a genome-scale metabolic model of Treponema bryantii NK4A124. It holds 7 reactions and 1 gene.

1. citrate hydroxymutase, EC 4.2.1.3, 4.2.1.4
   Citrate ⇌ Isocitrate  (cytosol)
   Genes: scaffold00015_59669_57522

2. isocitrate hydro-lyase (cis-aconitate-forming), EC 4.2.1.3, 4.2.1.4
   Isocitrate ⇌ H2O + cis-Aconitate  (cytosol)
   Genes: scaffold00015_59669_57522

3. citrate hydro-lyase (cis-aconitate-forming), EC 4.2.1.3, 4.2.1.4
   Citrate ⇌ H2O + cis-Aconitate  (cytosol)
   Genes: scaffold00015_59669_57522

4. isocitrate hydro-lyase (cis-aconitate-forming), EC 4.2.1.3, 4.2.1.4
   D-threo-Isocitric acid ⇌ H2O + cis-Aconitate  (cytosol)
   Genes: scaffold00015_59669_57522

5. isocitrate hydro-lyase (cis-aconitate-forming), EC 4.2.1.3, 4.2.1.4
   D-erythro-Isocitric acid ⇌ H2O + cis-Aconitate  (cytosol)
   Genes: scaffold00015_59669_57522

6. citrate hydroxymutase, EC 4.2.1.3, 4.2.1.4
   Citrate ⇌ D-threo-Isocitric acid  (cytosol)
   Genes: scaffold00015_59669_57522

7. citrate hydroxymutase, EC 4.2.1.3, 4.2.1.4
   Citrate ⇌ D-erythro-Isocitric acid  (cytosol)
   Genes: scaffold00015_59669_57522